Staphylococcus aureus subsp. aureus Mu50 (ModelSEED/ProjectNotebooks): Propanoate metabolism
Organism: Staphylococcus aureus subsp. aureus Mu50
6 reactions and 4 genes.
The model file names no subsystems; reactions are grouped by the subsystem or pathway that their identifiers have in BiGG, VMH, KEGG or MetaCyc, so a group may be only a fragment of its pathway.

- PPi + Propinol adenylate => Propionate + H+ + ATP in the cytosol. Propanoate:CoA ligase (AMP-forming) (EC 6.2.1.1, 6.2.1.17), encoded by peg_1733.
- Propionate + H+ + ATP <=> ADP + Propionyl phosphate in the cytosol. ATP:acetate phosphotransferase (EC 2.7.2.1, 2.7.2.15), encoded by peg_1711.
- Propionyl-CoA + H+ + Phosphate <=> Propionyl phosphate + CoA in the cytosol. acetyl-CoA:phosphate acetyltransferase (EC 2.3.1.-, 2.3.1.222, 2.3.1.8), encoded by peg_588.
- Propionate + CoA + ATP <=> Propionyl-CoA + ADP + Phosphate in the cytosol. Propanoate:CoA ligase (ADP-forming) (EC 6.2.1.13), encoded by peg_1733.
- 2-Oxobutyrate + CoA <=> Propionyl-CoA + Formate in the cytosol. Acetyl-CoA:formate C-acetyltransferase (EC 2.3.1.-, 2.3.1.54), encoded by peg_226.
- Propinol adenylate + CoA => Propionyl-CoA + AMP in the cytosol. Propinol adenylate:CoA ligase (AMP-forming) (EC 6.2.1.1, 6.2.1.17), encoded by peg_1733.